A KEGG organism pathway
Organism: Shewanella baltica OS185 (Prokaryotes > Bacteria > other Gammaproteobacteria > Shewanella)
Derived from the reference map by orthology, which does not show that the pathway is active here.

## Reaction sequence 1
(1) UDP-glucose => UDP-glucuronate. UDP-glucose + H2O + 2 NAD+ <=> UDP-glucuronate + 2 NADH + 2 H+ (R00286, EC 1.1.1.22). Catalysed by UDPglucose 6-dehydrogenase: Shew185_0568, Shew185_4328.
(2) UDP-glucuronate <=> UDP-D-galacturonate (R01385, EC 5.1.3.6). Catalysed by UDP-glucuronate 4-epimerase: Shew185_4329.

Name of this pathway: Ascorbate and aldarate metabolism - Shewanella baltica OS185
KEGG pathway sbm00053
Class: Metabolism > Carbohydrate metabolism

## Modules complete in this genome
* UDP-GlcA/GalA biosynthesis, UDP-Glc => UDP-GlcA => UDP-GalA (M00999)
